Cardiolipin Biosynthesis CL(10:0/15:0/16:1(11Z)/23:1(11Z)) (SMP0004013, PW004811)

Organism: Saccharomyces cerevisiae
Category: Metabolite Pathway / Metabolic

Description
The biosynthesis of cardiolipin (CL) begins in the endoplasmic reticulum. Glycerone phosphate interacts with an NADPH resulting in the release of NADP and glycerol 3-phosphate. Glycerol 3-phosphate reacts with glycerol-3-phosphate O-acyltransferase resulting in the release of 1-acyl-sn-glycerol 3-phosphate (lysophosphatidic acid or LysoPA). The resulting compound reacts with an acyl-CoA via lysophosphatidate acyltransferase, resulting in the release of a phosphatidic acid (PA or 1,2-diacyl-sn-glycerol 3-phosphate). Phosphatidic acid is transported to the mitochondrial outer membrane. Once in, it gets transported into the mitochondrial inner membrane. The phosphatidic acid reacts with cytidine triphosphate through a phosphatidate cytidyltransferase resulting in the release of a CDP-diacylglycerol (CDP-DG). The resulting compound reacts with a glycerol 3-phosphate through a CDP-diacylglycerol-glycerol-3-phosphate 3-phosphatidyltransferase resulting in the release of cytidine monophosphate and phosphatidylglycerophosphate (PGP). PGP reacts with phosphatidylglycerophosphatase GEP4 resulting in the release of phosphatidylglycerol (PG). PG reacts with a CDP-DG through a cardiolipin synthase resulting in the release of CL and cytidine monophosphate. Cardiolipin remodelling begins with the removal of an acyl chain to form 1-monolysocardiolipin (1-MLCL) via the lipase Cld1p. This is followed by the enzyme Taz1p transferring an acyl chain from a phospholipid (e.g. phosphatidylcholine) to reform cardiolipin.

Reactions
1. Hydrogen Ion + Glycerone phosphate + NADPH => NADP + Glycerol 3-phosphate
2. (2E)-Hexadecenoyl-CoA + Glycerol 3-phosphate => Coenzyme A + 1-palmitoylglycerol 3-phosphate; catalyst: Glycerol-3-phosphate O-acyltransferase (GPT2, SCT1)
3. Palmityl-CoA + 1-palmitoylglycerol 3-phosphate => Coenzyme A + PA(10:0/15:0); catalyst: oleoyl-CoA: lysophosphatidate acyltransferase (LOA1, ALE1, TGL4, SLC1, TGL5)
4. Transport: PA(10:0/15:0) [Endoplasmic Reticulum] => PA(10:0/15:0) [Mitochondrial Outer Membrane]; transporter: ERMES COMPLEX (MMM1, MDM12, MDM10, MDM34)
5. Transport: PA(10:0/15:0) [Mitochondrial Outer Membrane] => PA(10:0/15:0) [Inner Membrane]; transporter: Ups1/Mdm35p heterodimer (UPS1, MDM35)
6. PA(10:0/15:0) + Cytidine triphosphate + Hydrogen Ion => CDP-DG(10:0/15:0) + Pyrophosphate; catalyst: Phosphatidate cytidylyltransferase (CDS1, TAM41); EC 2.7.7.41
7. CDP-DG(10:0/15:0) + Glycerol 3-phosphate => Cytidine monophosphate + PGP(16:0/16:0) + Hydrogen Ion; catalyst: CDP-diacylglycerol--glycerol-3-phosphate 3-phosphatidyltransferase (PGS1); EC 2.7.8.5
8. Water + PGP(16:0/16:0) => PG(16:0/16:0) + Phosphate; catalyst: Phosphatidylglycerophosphatase GEP4, mitochondrial (GEP4); EC 3.1.3.27
9. PG(16:0/16:0) + CDP-DG(16:1(11Z)/23:1(11Z)) => Cytidine monophosphate + Hydrogen Ion + CL(10:0/15:0/16:1(11Z)/23:1(11Z)); catalyst: Cardiolipin synthase (CMP-forming) (CRD1); EC 2.7.8.41
10. CL(10:0/15:0/16:1(11Z)/23:1(11Z)) => CL(10:0/15:0/16:1(11Z)/23:1(11Z)) (the change is not specified)
11. CL(10:0/15:0/16:1(11Z)/23:1(11Z)) => 1-MLCL(0:0/16:0/16:0/16:0); catalyst: lipase Cldp1 (CENPK1137D_3078)
12. 1-MLCL(0:0/16:0/16:0/16:0) => 2-MLCL(16:0/16:0/16:0/0:0)
13. 2-MLCL(16:0/16:0/16:0/0:0) => 2-MLCL(16:0/16:0/16:0/0:0) (the change is not specified)
14. 2-MLCL(16:0/16:0/16:0/0:0) => CL(10:0/15:0/16:1(11Z)/23:1(11Z)); catalyst: transacylase Taz1p (CENPK1137D_1833)

Proteins
Glycerol-3-phosphate O-acyltransferase 2 (GPT2, P36148); Glycerol-3-phosphate O-acyltransferase 1 (SCT1, P32784); acyl-CoA:lyso-phospholipid acyltransferase (ALE1, Q08548); Probable 1-acyl-sn-glycerol-3-phosphate acyltransferase (SLC1, P33333); Lipase 4 (TGL4, P36165); Lysophosphatidic acid:oleoyl-CoA acyltransferase 1 (LOA1, Q06508); Lipase 5 (TGL5, Q12043); CDP-diacylglycerol--glycerol-3-phosphate 3-phosphatidyltransferase (PGS1, P25578); Phosphatidate cytidylyltransferase, mitochondrial (TAM41, P53230); Phosphatidylglycerophosphatase GEP4, mitochondrial (GEP4, P38812); Protein UPS1, mitochondrial (UPS1, Q05776); Mitochondrial distribution and morphology protein 34 (MDM34, P53083); Phosphatidate cytidylyltransferase (CDS1, P38221); Mitochondrial distribution and morphology protein 35 (MDM35, O60200); Maintenance of mitochondrial morphology protein 1 (MMM1, P41800); Mitochondrial distribution and morphology protein 10 (MDM10, P18409); Mitochondrial distribution and morphology protein 12 (MDM12, Q92328); Cardiolipin synthase (CMP-forming) (CRD1, Q07560); lipase Cldp1 (CENPK1137D_3078, N1P9W4); transacylase Taz1p (CENPK1137D_1833, N1NWI7)

Metabolites
(2E)-Hexadecenoyl-CoA; 1-MLCL(0:0/16:0/16:0/16:0); 1-palmitoylglycerol 3-phosphate; 2-MLCL(16:0/16:0/16:0/0:0); CDP-DG(10:0/15:0); CDP-DG(16:1(11Z)/23:1(11Z)); CL(10:0/15:0/16:1(11Z)/23:1(11Z)); Coenzyme A; Cytidine monophosphate; Cytidine triphosphate; Glycerol 3-phosphate; Glycerone phosphate; Hydrogen Ion; NADP; NADPH; PA(10:0/15:0); PG(16:0/16:0); PGP(16:0/16:0); Palmityl-CoA; Phosphate; Pyrophosphate; Water

References
PMID 8196651, PMID 7961476, PMID 15210723, PMID 7476212, PMID 8789261, PMID 9169874, PMID 11544256, PMID 8196765, PMID 24374639, PMID 7608137, PMID 1332308, PMID 8972579, PMID 8203164